cglutamicum_growth_product_cost (HamedRst/GEM-engine): G cgb00350
Organism: Corynebacterium glutamicum ATCC 13032
10 reactions and 10 genes.

reaction | equation | compartment | EC | gene rule | PMID
Dehydroshikimate dehydratase | 3-Dehydroshikimate => 3,4-Dihydroxybenzoate + H2O | cytosol | 4.2.1.118 | lcl_NC_006958_1_prot_WP_011013639_1_410 | -
Histidinol-phosphate transaminase | L-Glutamate + 3-(Imidazol-4-yl)-2-oxopropyl phosphate => 2-Oxoglutarate + L-Histidinol phosphate | cytosol | 2.6.1.9 | lcl_NC_006958_1_prot_WP_011013481_1_218 or lcl_NC_006958_1_prot_WP_011014880_1_1993 | -
Histidinol phosphate transaminase | L-Glutamate + 3-(Imidazol-4-yl)-2-oxopropyl phosphate <=> 2-Oxoglutarate + L-Histidinol phosphate | cytosol | 2.6.1.9 | lcl_NC_006958_1_prot_WP_011013481_1_218 | -
5 carboxy 2 oxohept 3 enedioate decarboxylation | H+ + 5-Carboxy-2-oxohept-3-enedioate => 2-Hydroxyhepta-2-4-dienedioate + CO2 | cytosol | - | lcl_NC_006958_1_prot_WP_004567937_1_2890 | -
2-hydroxyhepta-2,4-diene-1,7-dioate isomerase | 2-Hydroxyhepta-2-4-dienedioate <=> 2-Oxohept-3-ene-1,7-dioate | cytosol | - | lcl_NC_006958_1_prot_WP_004567937_1_2890 | -
Succinyl-coA reductase (NADPH) | H+ + Succinyl-CoA + NADPH <=> CoA + NADP+ + Succinic semialdehyde | cytosol | 1.2.1.76 | lcl_NC_006958_1_prot_WP_011013348_1_51 | -
Succinate-semialdehyde dehydrogenase (NAD) | NAD+ + Succinic semialdehyde + H2O => NADH + 2 H+ + Succinate | cytosol | 1.2.1.16, 1.2.1.24 | lcl_NC_006958_1_prot_WP_011013348_1_51 or lcl_NC_006958_1_prot_WP_011015326_1_2588 | -
Succinate-semialdehyde dehydrogenase (NADP) | H2O + NADP+ + Succinic semialdehyde => Succinate + 2 H+ + NADPH | cytosol | 1.2.1.79, 1.2.1.16 | lcl_NC_006958_1_prot_WP_011013348_1_51 or lcl_NC_006958_1_prot_WP_011013720_1_527 or lcl_NC_006958_1_prot_WP_011015326_1_2588 | -
Alcohol dehydrogenase  reverse rxn  acetaldehyde   ethanol | NADH + Acetaldehyde + H+ => NAD+ + Ethanol | cytosol | 1.1.1.1, 1.1.1.71 | lcl_NC_006958_1_prot_WP_011014164_1_1124 or lcl_NC_006958_1_prot_WP_011015397_1_2680 | -
Alcohol dehydrogenase (ethanol) | Ethanol + NAD+ <=> NADH + H+ + Acetaldehyde | cytosol | 1.1.1.1, 1.1.1.71 | lcl_NC_006958_1_prot_WP_011014164_1_1124 or lcl_NC_006958_1_prot_WP_011015397_1_2680 or lcl_NC_006958_1_prot_WP_011015597_1_2920 | -

Genes: lcl_NC_006958_1_prot_WP_011014164_1_1124, lcl_NC_006958_1_prot_WP_011015397_1_2680, lcl_NC_006958_1_prot_WP_011015597_1_2920, lcl_NC_006958_1_prot_WP_011013639_1_410, lcl_NC_006958_1_prot_WP_004567937_1_2890, lcl_NC_006958_1_prot_WP_011013481_1_218, lcl_NC_006958_1_prot_WP_011014880_1_1993, lcl_NC_006958_1_prot_WP_011013348_1_51, lcl_NC_006958_1_prot_WP_011015326_1_2588, lcl_NC_006958_1_prot_WP_011013720_1_527